Cardiolipin Biosynthesis CL(a-13:0/i-22:0/i-12:0/i-20:0) (SMP0048599, PW049506)

Organism: Homo sapiens
Category: Disease

Reactions and transport:
1. NADH + Dihydroxyacetone phosphate + Hydrogen Ion => NAD + Glycerol 3-phosphate; enzyme: Glycerol-3-phosphate dehydrogenase [NAD(+)], cytoplasmic (GPD1)
2. Anteisotridecanoyl-CoA + Glycerol 3-phosphate => Coenzyme A + LPA(a-13:0/0:0); enzyme: Glycerol-3-phosphate acyltransferase 1, mitochondrial (GPAM)
3. LPA(a-13:0/0:0) + Isodocosanoyl-CoA => Coenzyme A + PA(a-13:0/i-22:0); enzyme: 1-acyl-sn-glycerol-3-phosphate acyltransferase epsilon (AGPAT5)
4. Cytidine triphosphate + PA(a-13:0/i-22:0) => CDP-DG(a-13:0/i-22:0) + Pyrophosphate; enzyme: Phosphatidate cytidylyltransferase 2 (CDS2); EC 2.7.7.41
5. CDP-DG(a-13:0/i-22:0) + Glycerol 3-phosphate => PGP(a-13:0/i-22:0) + Cytidine monophosphate; enzyme: CDP-diacylglycerol--glycerol-3-phosphate 3-phosphatidyltransferase, mitochondrial (PGS1); EC 2.7.8.5
6. PGP(a-13:0/i-22:0) + Water => PG(a-13:0/i-22:0) + Phosphate; enzyme: Phosphatidylglycerophosphatase and protein-tyrosine phosphatase 1 (PTPMT1)
7. CDP-DG(i-12:0/i-20:0) + PG(a-13:0/i-22:0) => Cytidine monophosphate + CL(a-13:0/i-22:0/i-12:0/i-20:0); enzyme: Cardiolipin synthase (CRLS1)

Linked pathways:
Glycolysis via Dihydroxyacetone phosphate

Proteins:
Phosphatidate cytidylyltransferase 2 (CDS2, O95674); Cardiolipin synthase (CRLS1, Q9UJA2); CDP-diacylglycerol--glycerol-3-phosphate 3-phosphatidyltransferase, mitochondrial (PGS1, Q32NB8); Glycerol-3-phosphate acyltransferase 1, mitochondrial (GPAM, Q9HCL2); Glycerol-3-phosphate dehydrogenase [NAD(+)], cytoplasmic (GPD1, P21695); Phosphatidylglycerophosphatase and protein-tyrosine phosphatase 1 (PTPMT1, Q8WUK0); 1-acyl-sn-glycerol-3-phosphate acyltransferase epsilon (AGPAT5, Q9NUQ2)

Metabolites:
Anteisotridecanoyl-CoA; CDP-DG(a-13:0/i-22:0); CDP-DG(i-12:0/i-20:0); CL(a-13:0/i-22:0/i-12:0/i-20:0); Coenzyme A; Cytidine monophosphate; Cytidine triphosphate; Dihydroxyacetone phosphate; Glycerol 3-phosphate; Hydrogen Ion; Isodocosanoyl-CoA; LPA(a-13:0/0:0); NAD; NADH; PA(a-13:0/i-22:0); PG(a-13:0/i-22:0); PGP(a-13:0/i-22:0); Phosphate; Pyrophosphate; Water

Description:
Cardiolipin (CL) is an important component of the inner mitochondrial membrane where it constitutes about 20% of the total lipid composition. It is essential for the optimal function of numerous enzymes that are involved in mitochondrial energy metabolism. (Wikipedia) Cardiolipin biosynthesis occurs mainly in the mitochondria, but there also exists an alternative synthesis route for CDP-diacylglycerol that takes place in the endoplasmic reticulum. This second route may supplement this pathway. All membrane-localized enzymes are coloured dark green in the image. First, dihydroxyacetone phosphate (or glycerone phosphate) from glycolysis is used by the cytosolic enzyme glycerol-3-phosphate dehydrogenase [NAD(+)] to synthesize sn-glycerol 3-phosphate. Second, the mitochondrial outer membrane enzyme glycerol-3-phosphate acyltransferase esterifies an acyl-group to the sn-1 position of sn-glycerol 3-phosphate to form 1-acyl-sn-glycerol 3-phosphate (lysophosphatidic acid or LPA). Third, the enzyme 1-acyl-sn-glycerol-3-phosphate acyltransferase converts LPA into phosphatidic acid (PA or 1,2-diacyl-sn-glycerol 3-phosphate) by esterifying an acyl-group to the sn-2 position of the glycerol backbone. PA is then transferred to the inner mitochondrial membrane to continue cardiolipin synthesis. Fourth, magnesium-dependent phosphatidate cytidylyltransferase catalyzes the conversion of PA into CDP-diacylglycerol. Fifth, CDP-diacylglycerol--glycerol-3-phosphate 3-phosphatidyltransferase synthesizes phosphatidylglycerophosphate (PGP). Sixth, phosphatidylglycerophosphatase and protein-tyrosine phosphatase dephosphorylates PGP to form phosphatidylglycerol (PG). Last, cardiolipin synthase catalyzes the synthesis of cardiolipin by transferring a phosphatidyl group from a second CDP-diacylglycerol to PG. It requires a divalent metal cation cofactor. Newly synthesized cardiolipins undergo remodeling, a process carried out by the enzyme tafazzin. A mutated tafazzin gene disrupts this post-synthetic remodeling and causes Barth syndrome (BTHS), an X-linked human disease (PMID: 16973164). BTHS patients seem to lack acyl specificity and consequently, many potential cardiolipin species can exist (PMID: 16226238).

References:
PMID 16678169, PMID 21173190, PMID 22409430, PMID 18238778, PMID 16460752, PMID 24549054, PMID 7772607, PMID 14702039, PMID 17974005